One subsystem of Path2Models BMID000000140387, a genome-scale metabolic model of Sideroxydans lithotrophicus (strain ES-1): 27 reactions and 35 genes.
The model assigns no subsystems; reactions are grouped by the KEGG pathway of their KEGG reaction, so a group may be only a fragment of its pathway. Arrows are two-way because the pipeline did not curate directions.

1. L-Glutamate:ammonia ligase (ADP-forming), EC 6.3.1.2
   H(+) + L-glutamine zwitterion + ADP + phosphate <=> NH4(+) + ATP + L-glutamate  (intracellular)
   Genes: Slit_0094 or Slit_2923 or MetaCyc_GH9F_94_MONOMER or MetaCyc_GH9F_2977_MONOMER
   KEGG R00253

2. L-Glutamate:NADP+ oxidoreductase (transaminating), EC 1.4.1.13
   H(+) + 2-oxoglutarate + L-glutamine zwitterion + NADPH <=> NADP(+) + 2 L-glutamate  (intracellular)
   Genes: Slit_0115 or Slit_0116 or Slit_1787 or Slit_1253
   KEGG R00114

3. L-glutamate:NAD+ oxidoreductase (transaminating), EC 1.4.1.14
   H(+) + NADH(2-) + 2-oxoglutarate + L-glutamine zwitterion <=> NAD(+) + 2 L-glutamate  (intracellular)
   Genes: Slit_0115 or Slit_0116 or Slit_1787 or Slit_1253
   KEGG R00093

4. L-glutamate:NAD+ oxidoreductase (deaminating), EC 1.4.1.2, 1.4.1.3, 1.4.1.4
   H2O + NAD(+) + L-glutamate <=> H(+) + NADH(2-) + NH4(+) + 2-oxoglutarate  (intracellular)
   Genes: Slit_0115 or Slit_0116 or Slit_1787
   KEGG R00243

5. L-Glutamate:NADP+ oxidoreductase (deaminating), EC 1.4.1.13, 1.4.1.2, 1.4.1.3, 1.4.1.4
   H2O + NADP(+) + L-glutamate <=> H(+) + NH4(+) + 2-oxoglutarate + NADPH  (intracellular)
   Genes: Slit_0115 or Slit_0116 or Slit_1787 or MetaCyc_GH9F_115_MONOMER
   KEGG R00248

6. L-glutamate:ferredoxin oxidoreductase (transaminating), EC 1.4.7.1
   2 H(+) + 2 reduced ferredoxin + 2-oxoglutarate + L-glutamine zwitterion <=> 2 oxidized ferredoxin + 2 L-glutamate  (intracellular)
   Genes: MetaCyc_GH9F_115_MONOMER
   KEGG R00021

7. reduced ferredoxin:dinitrogen oxidoreductase (ATP-hydrolysing), EC 1.18.6.1
   8 H(+) + 8 reduced ferredoxin + 16 H2O + 16 ATP + dinitrogen <=> 2 NH4(+) + 8 oxidized ferredoxin + 16 ADP + 16 phosphate + H2  (intracellular)
   Genes: Slit_0810 or Slit_0881 or Slit_0882 or Slit_0883 or Slit_0925 or MetaCyc_GH9F_897_MONOMER or MetaCyc_GH9F_898_MONOMER or MetaCyc_GH9F_899_MONOMER or MetaCyc_GH9F_920_MONOMER
   KEGG R05185

8. nitrite:ferredoxin oxidoreductase, EC 1.7.7.2
   nitrite + 2 oxidized ferredoxin + H2O <=> 2 reduced ferredoxin + nitrate  (intracellular)
   Genes: Slit_0160 or MetaCyc_GH9F_1713_MONOMER
   KEGG R00791

9. Ammonia:ferredoxin oxidoreductase, EC 1.7.7.1
   7 H(+) + nitrite + 6 reduced ferredoxin <=> NH4(+) + 6 oxidized ferredoxin + 2 H2O  (intracellular)
   Genes: Slit_0158 or Slit_0159
   KEGG R00790

10. ammonia:NAD+ oxidoreductase, EC 1.7.1.10, 1.7.99.1
   2 H(+) + NADH(2-) + hydroxylamine <=> NH4(+) + H2O + NAD(+)  (intracellular)
   Genes: Slit_1129
   KEGG R00143

11. NIRBD-RXN.c, EC 1.6.6.-, 1.7.1.4
   5 H(+) + 3 NADH(2-) + nitrite <=> NH4(+) + 2 H2O + 3 NAD(+)  (intracellular)
   Genes: Slit_0158 or Slit_0159
   KEGG R00787

12. nitrite:NAD+ oxidoreductase, EC 1.17.3.2, 1.7.1.1, 1.7.1.2
   H(+) + NADH(2-) + nitrate <=> nitrite + H2O + NAD(+)  (intracellular)
   Genes: Slit_0160 or MetaCyc_GH9F_1713_MONOMER
   KEGG R00794

13. nitrous-oxide:NAD+ oxidoreductase, EC 1.7.1.14, 1.7.2.5, 1.7.99.7
   H2O + dinitrogen oxide + NAD(+) <=> H(+) + NADH(2-) + 2 nitric oxide  (intracellular)
   Genes: Slit_1121 or Slit_1122
   KEGG R02492

14. nitric-oxide:ferricytochrome-c oxidoreductase, EC 1.7.2.1
   H2O + nitric oxide + ferricytochrome c <=> H(+) + nitrite + ferrocytochrome c  (intracellular)
   Genes: Slit_1129
   KEGG R00783

15. nitrous-oxide:ferricytochrome-c oxidoreductase, EC 1.7.2.5
   H2O + 2 ferricytochrome c + dinitrogen oxide <=> 2 H(+) + 2 nitric oxide + 2 ferrocytochrome c  (intracellular)
   Genes: Slit_1121 or Slit_1122
   KEGG R00294

16. ammonia:ferricytochrome-c oxidoreductase, EC 1.7.2.2
   6 H(+) + nitrite + 6 ferrocytochrome c <=> NH4(+) + 2 H2O + 6 ferricytochrome c  (intracellular)
   Genes: Slit_0158 or Slit_0159
   KEGG R05712

17. Nitrite reductase (NAD(P)H), EC 1.7.1.4
   5 H(+) + nitrite + 3 NADPH <=> NH4(+) + 2 H2O + 3 NADP(+)  (intracellular)
   Genes: Slit_0158 or Slit_0159 or MetaCyc_GH9F_159_MONOMER or MetaCyc_GH9F_160_MONOMER
   KEGG R00789

18. nitrite:NADP+ oxidoreductase, EC 1.7.1.1, 1.7.1.2, 1.7.1.3
   H(+) + nitrate + NADPH <=> nitrite + H2O + NADP(+)  (intracellular)
   Genes: Slit_0160 or MetaCyc_GH9F_1713_MONOMER
   KEGG R00796

19. nitrous-oxide:NADP+ oxidoreductase, EC 1.7.1.14, 1.7.2.5
   H2O + NADP(+) + dinitrogen oxide <=> H(+) + 2 nitric oxide + NADPH  (intracellular)
   Genes: Slit_1121 or Slit_1122 or MetaCyc_GH9F_1140_MONOMER
   KEGG R09446

20. nitric-oxide:oxidized azurin oxidoreductase, EC 1.7.2.1
   H2O + nitric oxide + an oxidized azurin <=> H(+) + nitrite + a reduced azurin  (intracellular)
   Genes: Slit_1129
   KEGG R00785

21. nitrite:acceptor oxidoreductase, EC 1.7.99.4
   nitrite + H2O + an oxidized electron acceptor <=> nitrate + AH2  (intracellular)
   Genes: Slit_0160 or MetaCyc_GH9F_1713_MONOMER
   KEGG R00798

22. R09808, EC 1.7.1.14
   dinitrogen oxide + dinitrogen <=> hydrogen azide + nitric oxide  (intracellular)
   Genes: Slit_1121 or Slit_1122
   KEGG R09808

23. R09809, EC 1.7.1.14
   H2O + dinitrogen oxide <=> NH4(+) + nitric oxide  (intracellular)
   Genes: Slit_1121 or Slit_1122
   KEGG R09809

24. Nitrile aminohydrolase, EC 3.5.5.1, 3.5.5.2, 3.5.5.5, 3.5.5.7
   2 H2O + a nitrile <=> NH4(+) + fatty acid anion  (intracellular)
   Genes: Slit_2094 or MetaCyc_GH9F_2140_MONOMER
   KEGG R00540

25. Reduced flavodoxin:dinitrogen oxidoreductase (ATP-hydrolysing), EC 1.19.6.1
   H2O + ATP + 6 a reduced flavodoxin + dinitrogen <=> 2 NH4(+) + 6 an oxidized flavodoxin + ADP + phosphate  (intracellular)
   Genes: Slit_0925 or Slit_0881 or Slit_0882 or Slit_0883 or Slit_0810
   KEGG R05186

26. Carbon-dioxide:ammonia ligase (ADP-forming,carbamate-phosphorylating), EC 6.3.4.16
   3 H(+) + carbamoyl phosphate(2-) + 2 ADP + phosphate <=> CO(2) + NH4(+) + H2O + 2 ATP  (intracellular)
   Genes: MetaCyc_GH9F_1073_MONOMER or MetaCyc_GH9F_1074_MONOMER
   KEGG R00149

27. carbonate hydro-lyase (carbon-dioxide-forming), EC 1.6.5.4, 4.2.1.1
   H(+) + bicarbonate <=> CO(2) + H2O  (intracellular)
   Genes: Slit_0028 or MetaCyc_GH9F_3010_MONOMER or MetaCyc_GH9F_28_MONOMER
   KEGG R00132, R10092

Genes: Slit_0115, Slit_0116, Slit_1787, Slit_1253, Slit_0094, Slit_2923, MetaCyc_GH9F_94_MONOMER, MetaCyc_GH9F_2977_MONOMER, Slit_0160, MetaCyc_GH9F_1713_MONOMER, Slit_1129, Slit_0158, Slit_0159, MetaCyc_GH9F_159_MONOMER, MetaCyc_GH9F_160_MONOMER, Slit_0810, Slit_0881, Slit_0882, Slit_0883, Slit_0925, MetaCyc_GH9F_897_MONOMER, MetaCyc_GH9F_898_MONOMER, MetaCyc_GH9F_899_MONOMER, MetaCyc_GH9F_920_MONOMER, Slit_2094, MetaCyc_GH9F_2140_MONOMER, Slit_0028, MetaCyc_GH9F_3010_MONOMER, MetaCyc_GH9F_28_MONOMER, Slit_1121, Slit_1122, MetaCyc_GH9F_115_MONOMER, MetaCyc_GH9F_1140_MONOMER, MetaCyc_GH9F_1073_MONOMER, MetaCyc_GH9F_1074_MONOMER

Subsystem: Nitrogen metabolism